One subsystem of 626940.1115 (emmamglass/ProbioticsAndWomensHealth), a genome-scale metabolic model of Phascolarctobacterium succinatutens: 4 reactions and 1 gene.
The model file names no subsystems; reactions are grouped by the subsystem or pathway that their identifiers have in BiGG, VMH, KEGG or MetaCyc, so a group may be only a fragment of its pathway.
Identifiers like dia:Dtpsy_1592 are KEGG genes, often of other species, which seem to stand in for this genome's matching genes.

1. 1,3,4,6-Tetrachloro-1,4-cyclohexadiene chlorohydrolase, EC 3.8.1.5
   1,3,4,6-Tetrachloro-1,4-cyclohexadiene + H2O ⇌ H+ + Cl- + 2,4,5-Trichloro-2,5-cyclohexadiene-1-ol  (cytosol)
   Genes: dia:Dtpsy_1592

2. LINB2-RXN, EC 3.8.1.5
   2,4,5-Trichloro-2,5-cyclohexadiene-1-ol + H2O ⇌ Cl- + 2,5-Dichloro-2,5-cyclohexadiene-1,4-diol + H+  (cytosol)
   Genes: dia:Dtpsy_1592

3. beta-hexachlorocyclohexane halidohydrolase, EC 3.8.1.5
   beta-BHC + H2O ⇌ beta-2,3,4,5,6-Pentachlorocyclohexanol + H+ + Cl-  (cytosol)
   Genes: dia:Dtpsy_1592

4. beta-2,3,4,5,6-Pentachlorocyclohexanol halidohydrolase, EC 3.8.1.5
   H2O + beta-2,3,4,5,6-Pentachlorocyclohexanol ⇌ beta-2,3,5,6-Tetrachloro-1,4-cyclohexanediol + H+ + Cl-  (cytosol)
   Genes: dia:Dtpsy_1592

Subsystem: Chlorocyclohexane and chlorobenzene degradation